3-methylbutanol biosynthesis (engineered) in an organism or community that the file does not name
Subsystem of MGYG000316505.gff (ParkinsonLab/ChickenGIT_modeling), a genome-scale metabolic model of an organism or community that the file does not name. It holds 17 reactions and 2 genes.

1. Ethanol:NAD+ oxidoreductase, EC 1.1.1.1
   NAD + Ethanol <-> H+ + NADH + Acetaldehyde  (cytosol)
   Genes: MGYG000316505_21_19317_21902

2. Glycerol:NAD+ oxidoreductase, EC 1.1.1.1
   NAD + Glycerol <-> H+ + NADH + D-Glyceraldehyde  (cytosol)
   Genes: MGYG000316505_21_19317_21902

3. Retinol:NAD+ oxidoreductase, EC 1.1.1.1
   NAD + Retinol <-> H+ + NADH + Retinal  (cytosol)
   Genes: MGYG000316505_21_19317_21902

4. Propane-1,3-diol:NAD+ 1-oxidoreductase, EC 1.1.1.1
   H+ + NADH + Propanal <-> NAD + Optal  (cytosol)
   Genes: MGYG000316505_15_46689_45541 or MGYG000316505_21_19317_21902

5. Phenylethylalcohol:NAD+ oxidoreductase, EC 1.1.1.1
   NAD + 2-phenylethanol <-> H+ + NADH + alpha-Tolualdehyde  (cytosol)
   Genes: MGYG000316505_21_19317_21902

6. 4-Hydroxyphenylethanol:NAD+ oxidoreductase, EC 1.1.1.1
   NAD + Tyrosol <-> H+ + NADH + 4-Hydroxyphenylacetaldehyde  (cytosol)
   Genes: MGYG000316505_21_19317_21902

7. rxn03282, EC 1.1.1.1
   NAD + 5beta-Cholestane-3alpha,7alpha,26-triol <-> H+ + NADH + 3alpha,7alpha-Dihydroxy-5beta-cholestan-26-al  (cytosol)
   Genes: MGYG000316505_21_19317_21902

8. 3,4-Dihydroxyphenylethyleneglycol:NAD+ oxidoreductase, EC 1.1.1.1
   NAD + 3,4-Dihydroxyphenylethyleneglycol <-> H+ + NADH + 3,4-Dihydroxymandelaldehyde  (cytosol)
   Genes: MGYG000316505_21_19317_21902

9. 3-Methylbutanol:NAD(P) oxidoreductase, EC 1.1.1.1
   NAD + Isoamyl alcohol <-> H+ + NADH + 3-Methylbutanal  (cytosol)
   Genes: MGYG000316505_21_19317_21902

10. 1-hydroxymethylnaphthalene:NAD+ oxidoreductase, EC 1.1.1.1
   NAD + 1-Naphthalenemethanol <-> H+ + NADH + 1-Naphthaldehyde  (cytosol)
   Genes: MGYG000316505_21_19317_21902

11. (2-naphthyl)methanol:NAD+ oxidoreductase, EC 1.1.1.1
   NAD + (2-Naphthyl)methanol <-> H+ + NADH + 2-Naphthaldehyde  (cytosol)
   Genes: MGYG000316505_21_19317_21902

12. Trichloroethanol:NAD+ oxidoreductase, EC 1.1.1.1
   H+ + NADH + Chloral hydrate -> H2O + NAD + Trichloroethanol  (cytosol)
   Genes: MGYG000316505_21_19317_21902

13. alcophosphamide:NAD+ oxidoreductase, EC 1.1.1.1
   H+ + NADH + Aldophosphamide <-> NAD + Alcophosphamide  (cytosol)
   Genes: MGYG000316505_21_19317_21902

14. 2-phenyl-1,3-propanediol monocarbamate:NAD+ oxidoreductase, EC 1.1.1.1
   NAD + 2-Phenyl-1,3-propanediol monocarbamate <-> H+ + NADH + 3-Carbamoyl-2-phenylpropionaldehyde  (cytosol)
   Genes: MGYG000316505_21_19317_21902

15. 4-hydroxy-5-phenyltetrahydro-1,3-oxazin-2-one:NAD+ oxidoreductase, EC 1.1.1.1
   NAD + 4-Hydroxy-5-phenyltetrahydro-1,3-oxazin-2-one <-> H+ + NADH + 5-Phenyl-1,3-oxazinane-2,4-dione  (cytosol)
   Genes: MGYG000316505_21_19317_21902

16. trans-3-Chloro-2-propene-1-ol:NAD+ oxidoreductase, EC 1.1.1.1
   NAD + trans-3-Chloro-2-propene-1-ol <-> H+ + NADH + 3-Chloroallyl aldehyde  (cytosol)
   Genes: MGYG000316505_21_19317_21902

17. cis-3-Chloro-2-propene-1-ol:NAD+ oxidoreductase, EC 1.1.1.1
   NAD + cis-3-Chloro-2-propene-1-ol <-> H+ + NADH + cis-3-Chloroallyl aldehyde  (cytosol)
   Genes: MGYG000316505_21_19317_21902

Genes: MGYG000316505_21_19317_21902, MGYG000316505_15_46689_45541